Path2Models BMID000000141926: Dioxin degradation
Organism: Mycobacterium sp. (strain KMS)
7 reactions and 28 genes.
The model assigns no subsystems; reactions are grouped by the KEGG pathway of their KEGG reaction, so a group may be only a fragment of its pathway. Arrows are two-way because the pipeline did not curate directions.

1. 4-Oxalocrotonate carboxy-lyase (MNXR59375_i), EC 4.1.1.77
   H(+) + (3E)-2-oxohex-3-enedioate <=> CO(2) + 2-Hydroxy-2,4-pentadienoate  (intracellular)
   Genes: Mkms_4749 or Mkms_5833 or MetaCyc_GH4X_4797_MONOMER or MetaCyc_GH4X_5890_MONOMER

2. acetaldehyde:NAD+ oxidoreductase (CoA-acetylating) (MNXR353_i), EC 1.2.1.10
   H(+) + NADH(2-) + acetyl-CoA(4-) <=> CoA + acetaldehyde + NAD(+)  (intracellular)
   Genes: Mkms_4748 or Mkms_5834 or MetaCyc_GH4X_5693_MONOMER or MetaCyc_GH4X_102_MONOMER or MetaCyc_GH4X_209_MONOMER or MetaCyc_GH4X_230_MONOMER or MetaCyc_GH4X_630_MONOMER or MetaCyc_GH4X_1697_MONOMER or MetaCyc_GH4X_1839_MONOMER or MetaCyc_GH4X_1842_MONOMER or MetaCyc_GH4X_2067_MONOMER or MetaCyc_GH4X_2604_MONOMER or MetaCyc_GH4X_3783_MONOMER or MetaCyc_GH4X_3825_MONOMER or MetaCyc_GH4X_4525_MONOMER or MetaCyc_GH4X_4713_MONOMER or MetaCyc_GH4X_4917_MONOMER or MetaCyc_GH4X_4796_MONOMER or MetaCyc_GH4X_5891_MONOMER

3. 4-hydroxy-2-oxopentanoate pyruvate-lyase (acetaldehyde-forming) (MNXR2997_i), EC 4.1.3.39
   pyruvate + acetaldehyde <=> 4-hydroxy-2-oxopentanoate  (intracellular)
   Genes: Mkms_4747 or Mkms_5835 or MetaCyc_GH4X_5892_MONOMER or MetaCyc_GH4X_4795_MONOMER

4. biphenyl,NADH2:oxygen oxidoreductase (2,3-hydroxylating) (MNXR6788_i), EC 1.14.12.18
   H(+) + NADH(2-) + biphenyl + dioxygen <=> (1S,2R)-3-phenylcyclohexa-3,5-diene-1,2-diol + NAD(+)  (intracellular)
   Genes: Mkms_3281

5. biphenyl,NADH:oxygen oxidoreductase (2,3-hydroxylating) (MNXR15995_i), EC 1.14.12.18
   H(+) + biphenyl + dioxygen + NADPH <=> (1S,2R)-3-phenylcyclohexa-3,5-diene-1,2-diol + NADP(+)  (intracellular)
   Genes: Mkms_3281

6. R05262 (MNXR15994_i), EC 1.14.12.18
   H(+) + dioxygen + NADPH + 4-chlorobiphenyl <=> NADP(+) + (1S,2R)-3-(4-chlorophenyl)cyclohexa-3,5-diene-1,2-diol  (intracellular)
   Genes: Mkms_3281

7. biphenyl,NADH:oxygen oxidoreductase (2,3-hydroxylating) (MNXR15993_i), EC 1.14.12.18
   H(+) + NADH(2-) + dioxygen + 4-chlorobiphenyl <=> (1S,2R)-3-(4-chlorophenyl)cyclohexa-3,5-diene-1,2-diol + NAD(+)  (intracellular)
   Genes: Mkms_3281